MetaCyc:L-isoleucine biosynthesis I (from threonine) in Arabidopsis thaliana
Subsystem of Model Exported from COBRA Toolbox (emilpaulitz/PCM), a genome-scale metabolic model of Arabidopsis thaliana. It holds 3 reactions and 3 genes.

1. L-Isoleucine:2-oxoglutarate aminotransferase, EC 2.6.1.42
   alpha-Ketoglutarate, 2-Oxoglutarate + H+, proton + L-Isoleucine ⇌ Glutamate + (S)-3-Methyl-2-oxopentanoic acid  (chloroplast)
   Genes: lcl_VAHF01000006.1_prot_TXG59983.1_769

2. (R)-2,3-Dihydroxy-3-methylpentanoate hydro-lyase, EC 4.2.1.9
   (R)-2,3-Dihydroxy-3-methylpentanoate → H2O, water + (S)-3-Methyl-2-oxopentanoic acid  (chloroplast)

3. pyruvate:2-oxobutanoate acetaldehydetransferase (decarboxylating), EC 2.2.1.6
   Pyruvate + 2 H+, proton + 2-Oxobutanoate → CO2, carbon dioxide + (S)-2-Aceto-2-hydroxybutanoate  (chloroplast)
   Genes: EZV62_024303 or lcl_VAHF01000011.1_prot_TXG51779.1_1621